One subsystem of Mada106 (Talon-Jost/SynCom), a genome-scale metabolic model of an organism or community that the file does not name: 7 reactions and 4 genes.

1. ATP:sulfate adenylyltransferase, EC 2.7.7.4
   ATP + Sulfate <=> PPi + APS  (cytosol)
   Genes: gnl_DSMZ_unitig_0_quiver_consensus_772182_770944 and gnl_DSMZ_unitig_0_quiver_consensus_773288_772383
   KEGG R00529; MetaNetX MNXR104240

2. ATP:adenylylsulfate 3'-phosphotransferase, EC 2.7.1.25
   ATP + APS => H+ + ADP + 3-phosphoadenylylsulfate  (cytosol)
   KEGG R00509; MetaNetX MNXR95159

3. adenosine 3',5'-bisphosphate,sulfite:oxidized-thioredoxin oxidoreductase (3'-phosphoadenosine-5'-phosphosulfate -forming), EC 1.8.4.8
   3-phosphoadenylylsulfate + trdrd => H+ + Sulfite + trdox + Adenosine 3-5-bisphosphate  (cytosol)
   Genes: gnl_DSMZ_unitig_0_quiver_consensus_1655376_1654768
   KEGG R02021; MetaNetX MNXR102376

4. sulphite reductase, EC 1.8.7.1
   6 H+ + Sulfite + 6 Reducedferredoxin => 3 H2O + H2S + 6 Oxidizedferredoxin  (cytosol)
   Genes: gnl_DSMZ_unitig_0_quiver_consensus_1657124_1655502

5. phosphoadenylyl-sulfate reductase (glutaredoxin), EC 1.8.4.8
   3-phosphoadenylylsulfate + glutaredoxin (reduced) => H+ + Sulfite + Adenosine 3-5-bisphosphate + glutaredoxin (oxidized)  (cytosol)
   Genes: gnl_DSMZ_unitig_0_quiver_consensus_1655376_1654768

6. ATP:selenate adenylyltransferase, EC 2.7.7.4
   ATP + Selenate => PPi + H+ + Adenylylselenate  (cytosol)
   Genes: gnl_DSMZ_unitig_0_quiver_consensus_772182_770944 and gnl_DSMZ_unitig_0_quiver_consensus_773288_772383
   KEGG R04929; MetaNetX MNXR109227

7. ATP:adenylylsulfate 3'-phosphotransferase, EC 2.7.1.25
   ATP + Adenylylselenate => H+ + ADP + 3'-Phosphoadenylylselenate  (cytosol)
   KEGG R04928; MetaNetX MNXR109226

Subsystem: PWY1ZNC-1